Biotin metabolism in Zobellia galactanivorans
Subsystem of KBase model GCF_000973105.1, a genome-scale metabolic model of Zobellia galactanivorans. It holds 3 reactions and 4 genes.
The model file names no subsystems; reactions are grouped by the subsystem or pathway that their identifiers have in BiGG, VMH, KEGG or MetaCyc, so a group may be only a fragment of its pathway.

- L-Alanine + H+ + Pimeloyl-CoA -> CoA + CO2 + 8-Amino-7-oxononanoate in the cytosol. 6-Carboxyhexanoyl-CoA:L-alanine C-carboxyhexanoyltransferase (decarboxylating) (EC 2.3.1.47), encoded by ZOBGAL_RS06585 and ZOBGAL_RS00715. KEGG R03210.
- S-Adenosyl-L-methionine + 8-Amino-7-oxononanoate <-> 7-8-Diaminononanoate + S-Adenosyl-4-methylthio-2-oxobutanoate in the cytosol. S-Adenosyl-L-methionine:8-amino-7-oxononanoate aminotransferase (EC 2.6.1.62), encoded by ZOBGAL_RS06565. KEGG R03231.
- ATP + CO2 + 7-8-Diaminononanoate -> ADP + Phosphate + 3 H+ + Dethiobiotin in the cytosol. 7,8-Diaminononanoate:carbon-dioxide cyclo-ligase (EC 6.3.3.3), encoded by ZOBGAL_RS06575. KEGG R03182.

Genes: ZOBGAL_RS06565, ZOBGAL_RS06575, ZOBGAL_RS06585, ZOBGAL_RS00715